Reactions with no subsystem in Mycolicibacterium fortuitum (part 2 of 3)
Subsystem of KBase model GCF_001307545.1, a genome-scale metabolic model of Mycolicibacterium fortuitum. It holds 266 reactions and 336 genes.

91. 7-methyl-3-hydroxy-octanoyl-ACP hydro-lyase (rxn05390_c0), EC 4.2.1.0
   7-methyl-3-hydroxy-octanoyl-ACP => H2O + 7-methyl-trans-oct-2-enoyl-ACP  (cytosol)

92. 7-methyl-trans-oct-2-enoyl-ACP:NAD+ oxidoreductase (A-specific) (rxn05440_c0), EC 1.3.1.0
   NADH + H+ + 7-methyl-trans-oct-2-enoyl-ACP => NAD + 7-methyl-octanoyl-ACP  (cytosol)
   Genes: XA26_RS14425

93. 7-methyl-octanoyl-ACP:malonyl-[acyl-carrier-protein] C-acyltransferase (decarboxylating) (rxn05392_c0), EC 2.3.1.0
   Malonyl-acyl-carrierprotein- + 7-methyl-octanoyl-ACP => CO2 + ACP + 9-methyl-3-oxo-decanoyl-ACP  (cytosol)
   Genes: XA26_RS18525 and XA26_RS07230 and XA26_RS24630 and XA26_RS18530

94. 9-methyl-3-oxo-decanoyl-ACP:NADP+ oxidoreductase (rxn05393_c0), EC 1.1.1.0
   NADPH + H+ + 9-methyl-3-oxo-decanoyl-ACP <=> NADP + 9-methyl-3-hydroxy-decanoyl-ACP  (cytosol)
   Genes: XA26_RS23830 and XA26_RS06080 and XA26_RS20650 and XA26_RS13000 and XA26_RS18655 and XA26_RS14420 and XA26_RS26050 and XA26_RS06855 and XA26_RS20720 and XA26_RS12950 and XA26_RS01305 and XA26_RS22775 and XA26_RS13425 and XA26_RS13695 and XA26_RS26055 and XA26_RS02280 and XA26_RS20915 and XA26_RS01205 and XA26_RS01555 and XA26_RS28835 and XA26_RS29375 and XA26_RS04805 and XA26_RS05515 and XA26_RS10660 and XA26_RS10785

95. 9-methyl-3-hydroxy-decanoyl-ACP hydro-lyase (rxn05394_c0), EC 4.2.1.0
   9-methyl-3-hydroxy-decanoyl-ACP => H2O + 9-methyl-trans-dec-2-enoyl-ACP  (cytosol)

96. 9-methyl-trans-dec-2-enoyl-ACP:NAD+ oxidoreductase (A-specific) (rxn05441_c0), EC 1.3.1.0
   NADH + H+ + 9-methyl-trans-dec-2-enoyl-ACP => NAD + 9-methyl-decanoyl-ACP  (cytosol)
   Genes: XA26_RS14425

97. 9-methyl-decanoyl-ACP:malonyl-[acyl-carrier-protein] C-acyltransferase (decarboxylating) (rxn05396_c0), EC 2.3.1.0
   Malonyl-acyl-carrierprotein- + 9-methyl-decanoyl-ACP => CO2 + ACP + 11-methyl-3-oxo-dodecanoyl-ACP  (cytosol)
   Genes: XA26_RS18525 and XA26_RS07230 and XA26_RS24630 and XA26_RS18530

98. 11-methyl-3-oxo-dodecanoyl-ACP:NADP+ oxidoreductase (rxn05397_c0), EC 1.1.1.0
   NADPH + H+ + 11-methyl-3-oxo-dodecanoyl-ACP <=> NADP + 11-methyl-3-hydroxy-dodecanoyl-ACP  (cytosol)
   Genes: XA26_RS23830 and XA26_RS06080 and XA26_RS20650 and XA26_RS13000 and XA26_RS18655 and XA26_RS14420 and XA26_RS26050 and XA26_RS06855 and XA26_RS20720 and XA26_RS12950 and XA26_RS01305 and XA26_RS22775 and XA26_RS13425 and XA26_RS13695 and XA26_RS26055 and XA26_RS02280 and XA26_RS20915 and XA26_RS01205 and XA26_RS01555 and XA26_RS28835 and XA26_RS29375 and XA26_RS04805 and XA26_RS05515 and XA26_RS10660 and XA26_RS10785

99. 11-methyl-3-hydroxy-dodecanoyl-ACP hydro-lyase (rxn05398_c0), EC 4.2.1.0
   11-methyl-3-hydroxy-dodecanoyl-ACP => H2O + 11-methyl-trans-dodec-2-enoyl-ACP  (cytosol)

100. 11-methyl-trans-dodec-2-enoyl-ACP:NAD+ oxidoreductase (A-specific) (rxn05442_c0), EC 1.3.1.0
   NADH + H+ + 11-methyl-trans-dodec-2-enoyl-ACP => NAD + 11-methyl-dodecanoyl-ACP  (cytosol)
   Genes: XA26_RS14425

101. 11-methyl-dodecanoyl-ACP:malonyl-[acyl-carrier-protein] C-acyltransferase (decarboxylating) (rxn05400_c0), EC 2.3.1.0
   Malonyl-acyl-carrierprotein- + 11-methyl-dodecanoyl-ACP => CO2 + ACP + 13-methyl-3-oxo-tetra-decanoyl-ACP  (cytosol)
   Genes: XA26_RS18525 and XA26_RS07230 and XA26_RS24630 and XA26_RS18530

102. 13-methyl-3-oxo-tetra-decanoyl-ACP:NADP+ oxidoreductase (rxn05401_c0), EC 1.1.1.0
   NADPH + H+ + 13-methyl-3-oxo-tetra-decanoyl-ACP <=> NADP + 13-methyl-3-hydroxy-tetra-decanoyl-ACP  (cytosol)
   Genes: XA26_RS23830 and XA26_RS06080 and XA26_RS20650 and XA26_RS13000 and XA26_RS18655 and XA26_RS14420 and XA26_RS26050 and XA26_RS06855 and XA26_RS20720 and XA26_RS12950 and XA26_RS01305 and XA26_RS22775 and XA26_RS13425 and XA26_RS13695 and XA26_RS26055 and XA26_RS02280 and XA26_RS20915 and XA26_RS01205 and XA26_RS01555 and XA26_RS28835 and XA26_RS29375 and XA26_RS04805 and XA26_RS05515 and XA26_RS10660 and XA26_RS10785

103. 13-methyl-3-hydroxy-tetra-decanoyl-ACP hydro-lyase (rxn05402_c0), EC 4.2.1.0
   13-methyl-3-hydroxy-tetra-decanoyl-ACP => H2O + 13-methyl-trans-tetra-dec-2-enoyl-ACP  (cytosol)

104. 13-methyl-trans-tetra-dec-2-enoyl-ACP:NAD+ oxidoreductase (A-specific) (rxn05443_c0), EC 1.3.1.0
   NADH + H+ + 13-methyl-trans-tetra-dec-2-enoyl-ACP => NAD + 13-methyl-tetra-decanoyl-ACP  (cytosol)
   Genes: XA26_RS14425

105. 13-methyl-tetra-decanoyl-ACP:malonyl-[acyl-carrier-protein] C-acyltransferase (decarboxylating) (rxn05404_c0), EC 2.3.1.0
   Malonyl-acyl-carrierprotein- + 13-methyl-tetra-decanoyl-ACP => CO2 + ACP + 15-methyl-3-oxo-hexa-decanoyl-ACP  (cytosol)
   Genes: XA26_RS18525 and XA26_RS07230 and XA26_RS24630 and XA26_RS18530

106. 15-methyl-3-oxo-hexa-decanoyl-ACP:NADP+ oxidoreductase (rxn05405_c0), EC 1.1.1.0
   NADPH + H+ + 15-methyl-3-oxo-hexa-decanoyl-ACP <=> NADP + 15-methyl-3-hydroxy-hexa-decanoyl-ACP  (cytosol)
   Genes: XA26_RS23830 and XA26_RS06080 and XA26_RS20650 and XA26_RS13000 and XA26_RS18655 and XA26_RS14420 and XA26_RS26050 and XA26_RS06855 and XA26_RS20720 and XA26_RS12950 and XA26_RS01305 and XA26_RS22775 and XA26_RS13425 and XA26_RS13695 and XA26_RS26055 and XA26_RS02280 and XA26_RS20915 and XA26_RS01205 and XA26_RS01555 and XA26_RS28835 and XA26_RS29375 and XA26_RS04805 and XA26_RS05515 and XA26_RS10660 and XA26_RS10785

107. 15-methyl-3-hydroxy-hexa-decanoyl-ACP hydro-lyase (rxn05406_c0), EC 4.2.1.0
   15-methyl-3-hydroxy-hexa-decanoyl-ACP => H2O + 15-methyl-trans-hexa-dec-2-enoyl-ACP  (cytosol)

108. 15-methyl-trans-hexa-dec-2-enoyl-ACP:NADP+ oxidoreductase (A-specific) (rxn05407_c0), EC 1.3.1.0
   NADPH + H+ + 15-methyl-trans-hexa-dec-2-enoyl-ACP => NADP + 15-methyl-hexa-decanoyl-ACP  (cytosol)
   Genes: XA26_RS02325 and XA26_RS03845

109. 15-methyl-trans-hexa-dec-2-enoyl-ACP:NAD+ oxidoreductase (A-specific) (rxn05444_c0), EC 1.3.1.0
   NADH + H+ + 15-methyl-trans-hexa-dec-2-enoyl-ACP => NAD + 15-methyl-hexa-decanoyl-ACP  (cytosol)
   Genes: XA26_RS14425

110. 13-methyl-trans-tetra-dec-2-enoyl-ACP:NADP+ oxidoreductase (A-specific) (rxn05403_c0), EC 1.3.1.0
   NADPH + H+ + 13-methyl-trans-tetra-dec-2-enoyl-ACP => NADP + 13-methyl-tetra-decanoyl-ACP  (cytosol)
   Genes: XA26_RS02325 and XA26_RS03845

111. 11-methyl-trans-dodec-2-enoyl-ACP:NADP+ oxidoreductase (A-specific) (rxn05399_c0), EC 1.3.1.0
   NADPH + H+ + 11-methyl-trans-dodec-2-enoyl-ACP => NADP + 11-methyl-dodecanoyl-ACP  (cytosol)
   Genes: XA26_RS02325 and XA26_RS03845

112. 9-methyl-trans-dec-2-enoyl-ACP:NADP+ oxidoreductase (A-specific) (rxn05395_c0), EC 1.3.1.0
   NADPH + H+ + 9-methyl-trans-dec-2-enoyl-ACP => NADP + 9-methyl-decanoyl-ACP  (cytosol)
   Genes: XA26_RS02325 and XA26_RS03845

113. 7-methyl-trans-oct-2-enoyl-ACP:NADP+ oxidoreductase (A-specific) (rxn05391_c0), EC 1.3.1.0
   NADPH + H+ + 7-methyl-trans-oct-2-enoyl-ACP => NADP + 7-methyl-octanoyl-ACP  (cytosol)
   Genes: XA26_RS02325 and XA26_RS03845

114. 5-methyl-trans-hex-2-enoyl-ACP:NAD+ oxidoreductase (A-specific) (rxn05439_c0), EC 1.3.1.0
   NADH + H+ + 5-methyl-trans-hex-2-enoyl-ACP => NAD + 5-methyl-hexanoyl-ACP  (cytosol)
   Genes: XA26_RS14425

115. 4-methyl-3-oxo-pentanoyl-ACP:NADP+ oxidoreductase (rxn05410_c0), EC 1.1.1.0
   NADPH + H+ + 4-methyl-3-oxo-pentanoyl-ACP <=> NADP + 4-methyl-3-hydroxy-pentanoyl-ACP  (cytosol)
   Genes: XA26_RS23830 and XA26_RS06080 and XA26_RS20650 and XA26_RS13000 and XA26_RS18655 and XA26_RS14420 and XA26_RS26050 and XA26_RS06855 and XA26_RS20720 and XA26_RS12950 and XA26_RS01305 and XA26_RS22775 and XA26_RS13425 and XA26_RS13695 and XA26_RS26055 and XA26_RS02280 and XA26_RS20915 and XA26_RS01205 and XA26_RS01555 and XA26_RS28835 and XA26_RS29375 and XA26_RS04805 and XA26_RS05515 and XA26_RS10660 and XA26_RS10785

116. 4-methyl-3-oxo-hexanoyl-ACP:NADP+ oxidoreductase (rxn05360_c0), EC 1.1.1.0
   NADPH + H+ + 4-methyl-3-oxo-hexanoyl-ACP <=> NADP + 4-methyl-3-hydroxy-hexanoyl-ACP  (cytosol)
   Genes: XA26_RS23830 and XA26_RS06080 and XA26_RS20650 and XA26_RS13000 and XA26_RS18655 and XA26_RS14420 and XA26_RS26050 and XA26_RS06855 and XA26_RS20720 and XA26_RS12950 and XA26_RS01305 and XA26_RS22775 and XA26_RS13425 and XA26_RS13695 and XA26_RS26055 and XA26_RS02280 and XA26_RS20915 and XA26_RS01205 and XA26_RS01555 and XA26_RS28835 and XA26_RS29375 and XA26_RS04805 and XA26_RS05515 and XA26_RS10660 and XA26_RS10785

117. 4-methyl-3-hydroxy-hexanoyl-ACP hydro-lyase (rxn05361_c0), EC 4.2.1.0
   4-methyl-3-hydroxy-hexanoyl-ACP => H2O + 4-methyl-trans-hex-2-enoyl-ACP  (cytosol)

118. 4-methyl-trans-hex-2-enoyl-ACP:NADP+ oxidoreductase (A-specific) (rxn05362_c0), EC 1.3.1.0
   NADPH + H+ + 4-methyl-trans-hex-2-enoyl-ACP => NADP + 4-methyl-hexanoyl-ACP  (cytosol)
   Genes: XA26_RS02325 and XA26_RS03845

119. 4-methyl-hexanoyl-ACP:malonyl-[acyl-carrier-protein] C-acyltransferase (decarboxylating) (rxn05363_c0), EC 2.3.1.0
   Malonyl-acyl-carrierprotein- + 4-methyl-hexanoyl-ACP => CO2 + ACP + 6-methyl-3-oxo-octanoyl-ACP  (cytosol)
   Genes: XA26_RS18525 and XA26_RS07230 and XA26_RS24630 and XA26_RS18530

120. 6-methyl-3-oxo-octanoyl-ACP:NADP+ oxidoreductase (rxn05364_c0), EC 1.1.1.0
   NADPH + H+ + 6-methyl-3-oxo-octanoyl-ACP <=> NADP + 6-methyl-3-hydroxy-octanoyl-ACP  (cytosol)
   Genes: XA26_RS23830 and XA26_RS06080 and XA26_RS20650 and XA26_RS13000 and XA26_RS18655 and XA26_RS14420 and XA26_RS26050 and XA26_RS06855 and XA26_RS20720 and XA26_RS12950 and XA26_RS01305 and XA26_RS22775 and XA26_RS13425 and XA26_RS13695 and XA26_RS26055 and XA26_RS02280 and XA26_RS20915 and XA26_RS01205 and XA26_RS01555 and XA26_RS28835 and XA26_RS29375 and XA26_RS04805 and XA26_RS05515 and XA26_RS10660 and XA26_RS10785

121. 6-methyl-3-hydroxy-octanoyl-ACP hydro-lyase (rxn05365_c0), EC 4.2.1.0
   6-methyl-3-hydroxy-octanoyl-ACP => H2O + 6-methyl-trans-oct-2-enoyl-ACP  (cytosol)

122. 6-methyl-trans-oct-2-enoyl-ACP:NAD+ oxidoreductase (A-specific) (rxn05434_c0), EC 1.3.1.0
   NADH + H+ + 6-methyl-trans-oct-2-enoyl-ACP => NAD + 6-methyl-octanoyl-ACP  (cytosol)
   Genes: XA26_RS14425

123. 6-methyl-octanoyl-ACP:malonyl-[acyl-carrier-protein] C-acyltransferase (decarboxylating) (rxn05367_c0), EC 2.3.1.0
   Malonyl-acyl-carrierprotein- + 6-methyl-octanoyl-ACP => CO2 + ACP + 8-methyl-3-oxo-decanoyl-ACP  (cytosol)
   Genes: XA26_RS18525 and XA26_RS07230 and XA26_RS24630 and XA26_RS18530

124. 8-methyl-3-oxo-decanoyl-ACP:NADP+ oxidoreductase (rxn05368_c0), EC 1.1.1.0
   NADPH + H+ + 8-methyl-3-oxo-decanoyl-ACP <=> NADP + 8-methyl-3-hydroxy-decanoyl-ACP  (cytosol)
   Genes: XA26_RS23830 and XA26_RS06080 and XA26_RS20650 and XA26_RS13000 and XA26_RS18655 and XA26_RS14420 and XA26_RS26050 and XA26_RS06855 and XA26_RS20720 and XA26_RS12950 and XA26_RS01305 and XA26_RS22775 and XA26_RS13425 and XA26_RS13695 and XA26_RS26055 and XA26_RS02280 and XA26_RS20915 and XA26_RS01205 and XA26_RS01555 and XA26_RS28835 and XA26_RS29375 and XA26_RS04805 and XA26_RS05515 and XA26_RS10660 and XA26_RS10785

125. 8-methyl-3-hydroxy-decanoyl-ACP hydro-lyase (rxn05369_c0), EC 4.2.1.0
   8-methyl-3-hydroxy-decanoyl-ACP => H2O + 8-methyl-trans-dec-2-enoyl-ACP  (cytosol)

126. 8-methyl-trans-dec-2-enoyl-ACP:NAD+ oxidoreductase (A-specific) (rxn05435_c0), EC 1.3.1.0
   NADH + H+ + 8-methyl-trans-dec-2-enoyl-ACP => NAD + 8-methyl-decanoyl-ACP  (cytosol)
   Genes: XA26_RS14425

127. 8-methyl-decanoyl-ACP:malonyl-[acyl-carrier-protein] C-acyltransferase (decarboxylating) (rxn05371_c0), EC 2.3.1.0
   Malonyl-acyl-carrierprotein- + 8-methyl-decanoyl-ACP => CO2 + ACP + 10-methyl-3-oxo-dodecanoyl-ACP  (cytosol)
   Genes: XA26_RS18525 and XA26_RS07230 and XA26_RS24630 and XA26_RS18530

128. 10-methyl-3-oxo-dodecanoyl-ACP:NADP+ oxidoreductase (rxn05372_c0), EC 1.1.1.0
   NADPH + H+ + 10-methyl-3-oxo-dodecanoyl-ACP <=> NADP + 10-methyl-3-hydroxy-dodecanoyl-ACP  (cytosol)
   Genes: XA26_RS23830 and XA26_RS06080 and XA26_RS20650 and XA26_RS13000 and XA26_RS18655 and XA26_RS14420 and XA26_RS26050 and XA26_RS06855 and XA26_RS20720 and XA26_RS12950 and XA26_RS01305 and XA26_RS22775 and XA26_RS13425 and XA26_RS13695 and XA26_RS26055 and XA26_RS02280 and XA26_RS20915 and XA26_RS01205 and XA26_RS01555 and XA26_RS28835 and XA26_RS29375 and XA26_RS04805 and XA26_RS05515 and XA26_RS10660 and XA26_RS10785

129. 10-methyl-3-hydroxy-dodecanoyl-ACP hydro-lyase (rxn05373_c0), EC 4.2.1.0
   10-methyl-3-hydroxy-dodecanoyl-ACP => H2O + 10-methyl-trans-dodec-2-enoyl-ACP  (cytosol)

130. 10-methyl-trans-dodec-2-enoyl-ACP:NADP+ oxidoreductase (A-specific) (rxn05374_c0), EC 1.3.1.0
   NADPH + H+ + 10-methyl-trans-dodec-2-enoyl-ACP => NADP + 10-methyl-dodecanoyl-ACP  (cytosol)
   Genes: XA26_RS02325 and XA26_RS03845

131. 10-methyl-dodecanoyl-ACP:malonyl-[acyl-carrier-protein] C-acyltransferase (decarboxylating) (rxn05375_c0), EC 2.3.1.0
   Malonyl-acyl-carrierprotein- + 10-methyl-dodecanoyl-ACP => CO2 + ACP + 12-methyl-3-oxo-tetra-decanoyl-ACP  (cytosol)
   Genes: XA26_RS18525 and XA26_RS07230 and XA26_RS24630 and XA26_RS18530

132. 12-methyl-3-oxo-tetra-decanoyl-ACP:NADP+ oxidoreductase (rxn05376_c0), EC 1.1.1.0
   NADPH + H+ + 12-methyl-3-oxo-tetra-decanoyl-ACP <=> NADP + 12-methyl-3-hydroxy-tetra-decanoyl-ACP  (cytosol)
   Genes: XA26_RS23830 and XA26_RS06080 and XA26_RS20650 and XA26_RS13000 and XA26_RS18655 and XA26_RS14420 and XA26_RS26050 and XA26_RS06855 and XA26_RS20720 and XA26_RS12950 and XA26_RS01305 and XA26_RS22775 and XA26_RS13425 and XA26_RS13695 and XA26_RS26055 and XA26_RS02280 and XA26_RS20915 and XA26_RS01205 and XA26_RS01555 and XA26_RS28835 and XA26_RS29375 and XA26_RS04805 and XA26_RS05515 and XA26_RS10660 and XA26_RS10785

133. 12-methyl-3-hydroxy-tetra-decanoyl-ACP hydro-lyase (rxn05377_c0), EC 4.2.1.0
   12-methyl-3-hydroxy-tetra-decanoyl-ACP => H2O + 12-methyl-trans-tetra-dec-2-enoyl-ACP  (cytosol)

134. 12-methyl-trans-tetra-dec-2-enoyl-ACP:NAD+ oxidoreductase (A-specific) (rxn05437_c0), EC 1.3.1.0
   NADH + H+ + 12-methyl-trans-tetra-dec-2-enoyl-ACP => NAD + 12-methyl-tetra-decanoyl-ACP  (cytosol)
   Genes: XA26_RS14425

135. 12-methyl-tetra-decanoyl-ACP:malonyl-[acyl-carrier-protein] C-acyltransferase (decarboxylating) (rxn05379_c0), EC 2.3.1.0
   Malonyl-acyl-carrierprotein- + 12-methyl-tetra-decanoyl-ACP => CO2 + ACP + 14-methyl-3-oxo-hexa-decanoyl-ACP  (cytosol)
   Genes: XA26_RS18525 and XA26_RS07230 and XA26_RS24630 and XA26_RS18530

136. 14-methyl-3-oxo-hexa-decanoyl-ACP:NADP+ oxidoreductase (rxn05380_c0), EC 1.1.1.0
   NADPH + H+ + 14-methyl-3-oxo-hexa-decanoyl-ACP <=> NADP + 14-methyl-3-hydroxy-hexa-decanoyl-ACP  (cytosol)
   Genes: XA26_RS23830 and XA26_RS06080 and XA26_RS20650 and XA26_RS13000 and XA26_RS18655 and XA26_RS14420 and XA26_RS26050 and XA26_RS06855 and XA26_RS20720 and XA26_RS12950 and XA26_RS01305 and XA26_RS22775 and XA26_RS13425 and XA26_RS13695 and XA26_RS26055 and XA26_RS02280 and XA26_RS20915 and XA26_RS01205 and XA26_RS01555 and XA26_RS28835 and XA26_RS29375 and XA26_RS04805 and XA26_RS05515 and XA26_RS10660 and XA26_RS10785

137. 14-methyl-3-hydroxy-hexa-decanoyl-ACP hydro-lyase (rxn05381_c0), EC 4.2.1.0
   14-methyl-3-hydroxy-hexa-decanoyl-ACP => H2O + 14-methyl-trans-hexa-dec-2-enoyl-ACP  (cytosol)

138. 14-methyl-trans-hexa-dec-2-enoyl-ACP:NADP+ oxidoreductase (A-specific) (rxn05382_c0), EC 1.3.1.0
   NADPH + H+ + 14-methyl-trans-hexa-dec-2-enoyl-ACP => NADP + 14-methyl-hexa-decanoyl-ACP  (cytosol)
   Genes: XA26_RS02325 and XA26_RS03845

139. 14-methyl-trans-hexa-dec-2-enoyl-ACP:NAD+ oxidoreductase (A-specific) (rxn05438_c0), EC 1.3.1.0
   NADH + H+ + 14-methyl-trans-hexa-dec-2-enoyl-ACP => NAD + 14-methyl-hexa-decanoyl-ACP  (cytosol)
   Genes: XA26_RS14425

140. 12-methyl-trans-tetra-dec-2-enoyl-ACP:NADP+ oxidoreductase (A-specific) (rxn05378_c0), EC 1.3.1.0
   NADPH + H+ + 12-methyl-trans-tetra-dec-2-enoyl-ACP => NADP + 12-methyl-tetra-decanoyl-ACP  (cytosol)
   Genes: XA26_RS02325 and XA26_RS03845

141. 10-methyl-trans-dodec-2-enoyl-ACP:NAD+ oxidoreductase (A-specific) (rxn05436_c0), EC 1.3.1.0
   NADH + H+ + 10-methyl-trans-dodec-2-enoyl-ACP => NAD + 10-methyl-dodecanoyl-ACP  (cytosol)
   Genes: XA26_RS14425

142. 8-methyl-trans-dec-2-enoyl-ACP:NADP+ oxidoreductase (A-specific) (rxn05370_c0), EC 1.3.1.0
   NADPH + H+ + 8-methyl-trans-dec-2-enoyl-ACP => NADP + 8-methyl-decanoyl-ACP  (cytosol)
   Genes: XA26_RS02325 and XA26_RS03845

143. 6-methyl-trans-oct-2-enoyl-ACP:NADP+ oxidoreductase (A-specific) (rxn05366_c0), EC 1.3.1.0
   NADPH + H+ + 6-methyl-trans-oct-2-enoyl-ACP => NADP + 6-methyl-octanoyl-ACP  (cytosol)
   Genes: XA26_RS02325 and XA26_RS03845

144. 4-methyl-trans-hex-2-enoyl-ACP:NAD+ oxidoreductase (A-specific) (rxn05433_c0), EC 1.3.1.0
   NADH + H+ + 4-methyl-trans-hex-2-enoyl-ACP => NAD + 4-methyl-hexanoyl-ACP  (cytosol)
   Genes: XA26_RS14425

145. citrate hydroxymutase (rxn00973_c0), EC 4.2.1.3
   Citrate <=> Isocitrate  (cytosol)
   Genes: XA26_RS14385 and XA26_RS24995

146. (S,S)-Butane-2,3-diol:NAD+ oxidoreductase (rxn02632_c0)
   NAD + (S,S)-2,3-Butanediol <=> NADH + H+ + (S)-Acetoin  (cytosol)
   Genes: XA26_RS12945

147. carbamate hydro-lyase (rxn05063_c0), EC 4.2.1.104
   H2O + Cyanate => Carbamate  (cytosol)
   Genes: XA26_RS15820 and XA26_RS03390

148. DNA replication (rxn13783_c0)
   => DNA replication  (cytosol)
   Genes: XA26_RS14600 and XA26_RS00030 and XA26_RS00010 and XA26_RS11700 and XA26_RS27705 and XA26_RS01930 and XA26_RS00005 and XA26_RS16935 and XA26_RS14070 and XA26_RS29525 and XA26_RS11345 and XA26_RS16940 and XA26_RS26765 and XA26_RS19000 and XA26_RS26755 and XA26_RS19415 and XA26_RS27645 and XA26_RS05250 and XA26_RS10965 and XA26_RS01935 and XA26_RS00035 and XA26_RS19805 and XA26_RS24255 and XA26_RS02585

149. rxn12008 (rxn12008_c0), EC 2.5.1.-
   Isopentenyldiphosphate + all-trans-Heptaprenyl diphosphate => PPi + H+ + Farnesylfarnesylgeraniol  (cytosol)
   Genes: XA26_RS24885

150. (E)-octaprenyl-diphosphate:isopentenyl-diphosphate octaprenyltranstransferase (rxn05028_c0), EC 2.5.1.-, 2.5.1.84, 2.5.1.85
   Isopentenyldiphosphate + Farnesylfarnesylgeraniol => PPi + H+ + Solanesyl diphosphate  (cytosol)
   Genes: XA26_RS24885

151. aminopeptidase (rxn12637_c0), EC 3.4.13.18
   H2O + gly-asp-L <=> Glycine + L-Aspartate  (cytosol)
   Genes: (XA26_RS21845 and XA26_RS05675 and XA26_RS07200 and XA26_RS12210) or XA26_RS18275 or XA26_RS13865 or XA26_RS19745

152. Gly-Phe aminopeptidase (rxn12846_c0), EC 3.4.11.2
   H2O + Gly-Phe <=> Glycine + L-Phenylalanine  (cytosol)
   Genes: (XA26_RS21845 and XA26_RS05675 and XA26_RS07200 and XA26_RS12210) or XA26_RS18275 or XA26_RS13865 or XA26_RS19745

153. aminopeptidase (rxn12641_c0), EC 3.4.13.18
   H2O + L-alanylglycine <=> Glycine + L-Alanine  (cytosol)
   Genes: (XA26_RS21845 and XA26_RS05675 and XA26_RS07200 and XA26_RS12210) or XA26_RS18275 or XA26_RS13865 or XA26_RS19745

154. Gly-Try aminopeptidase (rxn12847_c0), EC 3.4.11.2
   H2O + Gly-Tyr <=> Glycine + L-Tyrosine  (cytosol)
   Genes: (XA26_RS21845 and XA26_RS05675 and XA26_RS07200 and XA26_RS12210) or XA26_RS18275 or XA26_RS13865 or XA26_RS19745

155. aminopeptidase (rxn12646_c0), EC 3.4.13.18
   H2O + Gly-Gln <=> Glycine + L-Glutamine  (cytosol)
   Genes: (XA26_RS21845 and XA26_RS05675 and XA26_RS07200 and XA26_RS12210) or XA26_RS18275 or XA26_RS13865 or XA26_RS19745

156. Gly-Cys aminopeptidase (rxn12844_c0), EC 3.4.11.2
   H2O + Gly-Cys <=> Glycine + L-Cysteine  (cytosol)
   Genes: (XA26_RS21845 and XA26_RS05675 and XA26_RS07200 and XA26_RS12210) or XA26_RS18275 or XA26_RS13865 or XA26_RS19745

157. methionyl aminopeptidase (rxn12634_c0)
   H2O + gly-glu-L <=> L-Glutamate + Glycine  (cytosol)
   Genes: (XA26_RS21845 and XA26_RS05675 and XA26_RS07200 and XA26_RS12210) or XA26_RS18275 or XA26_RS13865 or XA26_RS19745

158. 10-Formyltetrahydrofolate:L-glutamate ligase (ADP-forming) (rxn01210_c0), EC 6.3.2.12, 6.3.2.17
   ATP + L-Glutamate + 10-Formyltetrahydrofolate => ADP + Phosphate + H+ + 10-Formyl-THF-L-glutamate  (cytosol)
   Genes: XA26_RS19555

159. methionyl aminopeptidase (rxn12640_c0)
   H2O + ala-L-glu-L <=> L-Glutamate + L-Alanine  (cytosol)
   Genes: (XA26_RS21845 and XA26_RS05675 and XA26_RS07200 and XA26_RS12210) or XA26_RS18275 or XA26_RS13865 or XA26_RS19745

160. 4-Hydroxy-L-glutamate:2-oxoglutarate aminotransferase (rxn02339_c0), EC 2.6.1.23
   2-Oxoglutarate + 4-Hydroxy-L-glutamate <=> L-Glutamate + 4-Hydroxy-2-oxoglutarate  (cytosol)
   Genes: XA26_RS01740 and XA26_RS07740 and XA26_RS28005 and XA26_RS16085 and XA26_RS03055

161. gamma-glutamyltranspeptidase family protein (rxn02792_c0), EC 2.3.2.2
   L-Glutamate + H+ + L-3-Cyanoalanine => H2O + CO2 + gamma-Glutamyl-3-aminopropiononitrile  (cytosol)
   Genes: XA26_RS25300 and XA26_RS04875 and XA26_RS14135

162. methionyl aminopeptidase (rxn12644_c0)
   H2O + ala-L-Thr-L <=> L-Alanine + L-Threonine  (cytosol)
   Genes: (XA26_RS21845 and XA26_RS05675 and XA26_RS07200 and XA26_RS12210) or XA26_RS18275 or XA26_RS13865 or XA26_RS19745

163. aminopeptidase (rxn12639_c0), EC 3.4.13.18
   H2O + Ala-Gln <=> L-Alanine + L-Glutamine  (cytosol)
   Genes: (XA26_RS21845 and XA26_RS05675 and XA26_RS07200 and XA26_RS12210) or XA26_RS18275 or XA26_RS13865 or XA26_RS19745

164. aminopeptidase (rxn12633_c0), EC 3.4.13.18
   H2O + ala-L-asp-L <=> L-Alanine + L-Aspartate  (cytosol)
   Genes: (XA26_RS21845 and XA26_RS05675 and XA26_RS07200 and XA26_RS12210) or XA26_RS18275 or XA26_RS13865 or XA26_RS19745

165. aminopeptidase (rxn12642_c0), EC 3.4.13.18
   H2O + Ala-His <=> L-Alanine + L-Histidine  (cytosol)
   Genes: (XA26_RS21845 and XA26_RS05675 and XA26_RS07200 and XA26_RS12210) or XA26_RS18275 or XA26_RS13865 or XA26_RS19745

166. methionyl aminopeptidase (rxn12636_c0)
   H2O + H+ + met-L-ala-L <=> L-Alanine + L-Methionine  (cytosol)
   Genes: (XA26_RS21845 and XA26_RS05675 and XA26_RS07200 and XA26_RS12210) or XA26_RS18275 or XA26_RS13865 or XA26_RS19745

167. aminopeptidase (rxn12635_c0), EC 3.4.13.18
   H2O + Gly-Met <=> Glycine + L-Methionine  (cytosol)
   Genes: (XA26_RS21845 and XA26_RS05675 and XA26_RS07200 and XA26_RS12210) or XA26_RS18275 or XA26_RS13865 or XA26_RS19745

168. Gly-Leu aminopeptidase (rxn12845_c0), EC 3.4.11.2
   H2O + Gly-Leu <=> Glycine + L-Leucine  (cytosol)
   Genes: (XA26_RS21845 and XA26_RS05675 and XA26_RS07200 and XA26_RS12210) or XA26_RS18275 or XA26_RS13865 or XA26_RS19745

169. methionyl aminopeptidase (rxn12645_c0)
   H2O + gly-asn-L <=> Glycine + L-Asparagine  (cytosol)
   Genes: (XA26_RS21845 and XA26_RS05675 and XA26_RS07200 and XA26_RS12210) or XA26_RS18275 or XA26_RS13865 or XA26_RS19745

170. isopentadecanoyl-lipoteichoic acid synthesis (n=24), linked, glucose substituted (rxn10304_c0), EC 2.4.1.52
   24 UDP-glucose + Isopentadecanoyllipoteichoic acid (n=24), linked, unsubstituted <=> 24 UDP + Isopentadecanoyllipoteichoic acid (n=24), linked, glucose substituted  (cytosol)
   Genes: XA26_RS18080

171. 14-methyl-trans-pentadec-2-enoyl-ACP:NADP+ oxidoreductase (A-specific) (rxn05432_c0), EC 1.3.1.0
   NADPH + H+ + 14-methyl-trans-pentadec-2-enoyl-ACP => NADP + 14-methyl-pentadecanoyl-ACP  (cytosol)
   Genes: XA26_RS02325 and XA26_RS03845

172. 10-methyl-trans-undec-2-enoyl-ACP:NADP+ oxidoreductase (A-specific) (rxn05424_c0), EC 1.3.1.0
   NADPH + H+ + 10-methyl-trans-undec-2-enoyl-ACP => NADP + 10-methyl-undecanoyl-ACP  (cytosol)
   Genes: XA26_RS02325 and XA26_RS03845

173. 10-methyl-undecanoyl-ACP:malonyl-[acyl-carrier-protein] C-acyltransferase (decarboxylating) (rxn05425_c0), EC 2.3.1.0
   Malonyl-acyl-carrierprotein- + 10-methyl-undecanoyl-ACP => CO2 + ACP + 12-methyl-3-oxo-tridecanoyl-ACP  (cytosol)
   Genes: XA26_RS18525 and XA26_RS07230 and XA26_RS24630 and XA26_RS18530

174. 12-methyl-3-oxo-tridecanoyl-ACP:NADP+ oxidoreductase (rxn05426_c0), EC 1.1.1.0
   NADPH + H+ + 12-methyl-3-oxo-tridecanoyl-ACP <=> NADP + 12-methyl-3-hydroxy-tridecanoyl-ACP  (cytosol)
   Genes: XA26_RS23830 and XA26_RS06080 and XA26_RS20650 and XA26_RS13000 and XA26_RS18655 and XA26_RS14420 and XA26_RS26050 and XA26_RS06855 and XA26_RS20720 and XA26_RS12950 and XA26_RS01305 and XA26_RS22775 and XA26_RS13425 and XA26_RS13695 and XA26_RS26055 and XA26_RS02280 and XA26_RS20915 and XA26_RS01205 and XA26_RS01555 and XA26_RS28835 and XA26_RS29375 and XA26_RS04805 and XA26_RS05515 and XA26_RS10660 and XA26_RS10785

175. NAD kinase (dTTP) (rxn10060_c0), EC 2.7.1.23
   NAD + TTP <=> NADP + H+ + dTDP  (cytosol)
   Genes: XA26_RS17000

176. palmitoyl-lipoteichoic acid synthesis (n=24), linked, N-acetylglucosamine substituted (rxn10307_c0), EC 2.7.8.-
   24 UDP-N-acetylglucosamine + Palmitoyllipoteichoic acid (n=24), linked, unsubstituted <=> 24 UDP + Palmitoyllipoteichoic acid (n=24), linked, N-acetyl-D-glucosamine  (cytosol)
   Genes: XA26_RS21265

177. methionyl aminopeptidase (rxn12638_c0)
   H2O + gly-pro-L => Glycine + L-Proline  (cytosol)
   Genes: (XA26_RS21845 and XA26_RS05675 and XA26_RS07200 and XA26_RS12210) or XA26_RS18275 or XA26_RS13865 or XA26_RS19745

178. (S)-2-methylbutanoyl-CoA:oxygen 2,3-oxidoreductase (rxn02268_c0), EC 1.3.99.2
   O2 + 2 2-Methylbutyryl-CoA => 2 H2O + 2 Tiglyl-CoA  (cytosol)
   Genes: (XA26_RS20600 and XA26_RS00435 and XA26_RS20655 and XA26_RS09320 and XA26_RS04565 and XA26_RS22575 and XA26_RS13670 and XA26_RS01265 and XA26_RS10135 and XA26_RS02610 and XA26_RS12465 and XA26_RS03810 and XA26_RS29085 and XA26_RS17160 and XA26_RS26000 and XA26_RS20635) or (XA26_RS00475 and XA26_RS02525 and XA26_RS10670 and XA26_RS25995 and XA26_RS21340 and XA26_RS09715 and XA26_RS20695 and XA26_RS09710 and XA26_RS07610 and XA26_RS12845 and XA26_RS06130 and XA26_RS26005 and XA26_RS09025 and XA26_RS06120)

179. FACOAL150(anteiso) (rxn05248_c0), EC 6.2.1.3
   ATP + CoA + fa4 => PPi + AMP + fa4coa  (cytosol)
   Genes: XA26_RS25070 and XA26_RS21290 and XA26_RS03835 and XA26_RS13570 and XA26_RS16755 and XA26_RS10705 and XA26_RS04335 and XA26_RS10805 and XA26_RS05915 and XA26_RS25990 and XA26_RS06055 and XA26_RS19930 and XA26_RS22020 and XA26_RS11840 and XA26_RS18075 and XA26_RS09690 and XA26_RS03160 and XA26_RS15825 and XA26_RS10340 and XA26_RS10715 and XA26_RS04560 and XA26_RS26250 and XA26_RS00605 and XA26_RS16730 and XA26_RS13575 and XA26_RS15845 and XA26_RS10645 and XA26_RS04380 and XA26_RS20295 and XA26_RS09765 and XA26_RS20305 and XA26_RS01440 and XA26_RS14505 and XA26_RS12475 and XA26_RS10875 and XA26_RS23695 and XA26_RS06065 and XA26_RS01660 and XA26_RS08980 and XA26_RS15075 and XA26_RS20030 and XA26_RS25050 and XA26_RS04515 and XA26_RS15080 and XA26_RS02590 and XA26_RS10710 and XA26_RS19870 and XA26_RS01020 and XA26_RS12965 and XA26_RS29470 and XA26_RS28200 and XA26_RS22070 and XA26_RS20895 and XA26_RS20950 and XA26_RS09150 and XA26_RS01365